Degradation of aromatic compounds - Anaerostipes caccae
KEGG pathway acac01220
Organism: Anaerostipes caccae (Prokaryotes > Bacteria > Clostridia > Anaerostipes)
Genes are placed on KEGG's reference pathway by orthology. The organism may not use every step.
Class: Pathway map

Reactions:
- 2-Carboxy-2,5-dihydro-5-oxofuran-2-acetate => 2-Oxo-2,3-dihydrofuran-5-acetate. 2-Carboxy-2,5-dihydro-5-oxofuran-2-acetate <=> 2-Oxo-2,3-dihydrofuran-5-acetate + CO2 (R03470, EC 4.1.1.44). Catalysed by 4-carboxymuconolactone decarboxylase: EYQ97_07125.
- Phenol => 4-Hydroxybenzoate. 4-Hydroxybenzoate <=> Phenol + CO2 (R01238, EC 4.1.1.61). Catalysed by flavin prenyltransferase: EYQ97_16890.
- 1-Hydroxymethylnaphthalene => 1-Naphthaldehyde. 1-Hydroxymethylnaphthalene + NAD+ <=> 1-Naphthaldehyde + NADH + H+ (R06917, EC 1.1.1.1). Catalysed by S-(hydroxymethyl)glutathione dehydrogenase / alcohol dehydrogenase: EYQ97_13520.
- (2-Naphthyl)methanol => 2-Naphthaldehyde. (2-Naphthyl)methanol + NAD+ <=> 2-Naphthaldehyde + NADH + H+ (R06927, EC 1.1.1.1). Catalysed by S-(hydroxymethyl)glutathione dehydrogenase / alcohol dehydrogenase: EYQ97_13520.
